GCA_036503815.1 (dienerlab/2026_strain_course): toluene degradation II (aerobic) (via 4-methylcatechol)
Organism: an organism or community that the file does not name
7 reactions and 3 genes.

reaction | equation | compartment | EC | gene rule | PMID
2-oxopent-4-enoate hydratase | H2O + Oxopent-4-enoate -> 4-Hydroxy-2-oxovalerate | cytosol | 4.2.1.80 | AP027764_1_3461 | -
4-Carboxy-4-hydroxy-2-oxoadipate hydro-lyase | 4-Carboxy-4-hydroxy-2-oxoadipate <-> H2O + 4-Carboxy-2-oxo-3-hexenedioate | cytosol | 4.2.1.80 | AP027764_1_3461 | -
rxn03609 | H2O + 2-Oxohex-trans-4-enoate <-> 4-Hydroxy-2-oxohexanoate | cytosol | 4.2.1.80 | AP027764_1_3461 | -
4-hydroxy-2-oxopentanoate aldolase(p-xylene) | Pyruvate + Propanal <-> 4-Hydroxy-2-oxohexanoate | cytosol | 4.1.3.39 | AP027764_1_1548 or AP027764_1_3459 | -
4-Hydroxy-2-oxohexanoate hydro-lyase | H2O + 2-Hydroxy-cis-hex-2,4-dienoate -> 4-Hydroxy-2-oxohexanoate | cytosol | 4.2.1.80 | AP027764_1_3461 | -
4-oxalmesaconate hydratase | H2O + 4-Carboxy-2-hydroxyhexa-2,4-dienedioate <-> 4-oxalcitromalate | cytosol | 4.2.1.80 | AP027764_1_3461 | -
2-keto-4-pentenoate (vinylpyruvate)hydratase | H2O + 2-keto-4-pentenoate -> 4-Hydroxy-2-oxovalerate | cytosol | 4.2.1.80 | AP027764_1_3461 | -

Genes: AP027764_1_3461, AP027764_1_1548, AP027764_1_3459